L-carnitine degradation I in an organism or community that the file does not name
Subsystem of output_orthofinder_from_ec042 (PaulineGHG/aucomana), a genome-scale metabolic model of an organism or community that the file does not name. It holds 4 reactions and 4 genes.

1. probable crotonobetaine/carnitine-CoA ligase (LCARNCOALIG-RXN)
   coenzyme A + L-carnitine + ATP -> (R)-carnitinyl-CoA + AMP + diphosphate  (cytosol)
   Genes: SF0034

2. carnitinyl-CoA dehydratase (CARNDETRU-RXN)
   (R)-carnitinyl-CoA <-> H2O + crotonobetainyl-CoA  (cytosol)
   Genes: SF0033

3. crotonobetainyl-CoA dehydrogenase (CROBETREDUCT-RXN)
   crotonobetainyl-CoA + a reduced electron-transfer flavoprotein -> γ-butyrobetainyl-CoA + an oxidized electron-transfer flavoprotein + H+  (cytosol)
   Genes: SF0036

4. crotonobetainyl-CoA:carnitine CoA-transferase (RXN0-3601)
   γ-butyrobetainyl-CoA + L-carnitine -> γ-butyrobetaine + (R)-carnitinyl-CoA  (cytosol)
   Genes: SF0035